Diaphorobacter-nitroreducens (paromita98/RECONSTRUCTION-OF-GENOME-SCALE-METABOLIC-MODEL): betalamic acid biosynthesis
Organism: Diaphorobacter nitroreducens
5 reactions and 1 gene.

1. L-Tyrosine,tetrahydrobiopterin:oxygen oxidoreductase (3-hydroxylating) (rxn01326_c0), EC 1.14.16.2
   O2 + L-Tyrosine + Tetrahydrobiopterin → H2O + Dihydrobiopterin + L-Dopa  (cytosol)

2. 3,4-Dihydroxy-L-phenylalanine:oxygen 4,5-oxidoreductase (recyclizing) (rxn01494_c0), EC 1.13.11.29
   O2 + L-Dopa → H+ + 4-(L-Alanin-3-yl)-2-hydroxy-cis,cis-muconate 6-semialdehyde  (cytosol)
   Genes: NZ_CP016278_1_1315650_1314808

3. 3,4-Dihydroxy-L-phenylalanine:oxygen 4,5-oxidoreductase (recyclizing) (rxn03154_c0), EC 1.13.11.29
   NADP + 4-(L-Alanin-3-yl)-2-hydroxy-cis,cis-muconate 6-semialdehyde → H+ + NADPH + Stizolobate  (cytosol)
   Genes: NZ_CP016278_1_1315650_1314808

4. 3,4-Dihydroxy-L-phenylalanine:oxygen 4,5-oxidoreductase (recyclizing) (rxn03153_c0), EC 1.13.11.29
   H+ + NADH + Stizolobate → NAD + 4-(L-Alanin-3-yl)-2-hydroxy-cis,cis-muconate 6-semialdehyde  (cytosol)
   Genes: NZ_CP016278_1_1315650_1314808

5. L-tyrosine,tetrahydrobiopterin:oxygen oxidoreductase(3-hydroxylating) (rxn04990_c0), EC 1.14.16.2
   O2 + L-Tyrosine + Tetrahydrobiopterin → L-Dopa + 4a-Hydroxytetrahydrobiopterin  (cytosol)